One subsystem of blankName (saracardoso/Metabolic_Models), a genome-scale metabolic model of Homo sapiens: 4034 reactions and 586 genes (part 7 of 21).

1008. MAR05319
   Na+ [extracellular] + phenylalanine [extracellular] → Na+ [cytosol] + phenylalanine [cytosol]
   Genes: SLC7A2 or SLC38A1 or SLC38A2 or SLC38A4 or SLC7A1 or SLC7A3 or SLC6A19 or SLC6A14 Closed in the default model.

1009. MAR05082
   phenylalanine [cytosol] → phenylalanine [extracellular]
   Genes: (SLC7A8 and SLC3A2) or SLC7A2 or SLC7A5 or SLC16A10 or SLC36A1 or SLC7A1 or SLC43A1 or SLC7A7 or SLC7A3 or SLC43A2
   Evidence: PMID 12930836, 16288981, 911815, 10049700, 10574970, 11389679, 11557028, 11564694, 12824232, 14574404 Closed in the default model.

1010. MAR05502
   phenylalanine [cytosol] + serine [extracellular] ⇌ phenylalanine [extracellular] + serine [cytosol]
   Genes: SLC7A5
   Evidence: PMID 14770309, 14770310

1011. MAR05523
   phenylalanine [cytosol] + tryptophan [extracellular] ⇌ phenylalanine [extracellular] + tryptophan [cytosol]
   Genes: SLC7A5
   Evidence: PMID 14770309, 14770310

1012. MAR05680
   Na+ [extracellular] + phenylalanine [extracellular] + serine [cytosol] → Na+ [cytosol] + phenylalanine [cytosol] + serine [extracellular]
   Genes: SLC7A6
   Evidence: PMID 14770309, 14770310 Closed in the default model.

1013. MAR05533
   phenylalanine [cytosol] + tyrosine [extracellular] → phenylalanine [extracellular] + tyrosine [cytosol]
   Genes: SLC7A5 or ABCA1
   Evidence: PMID 14770309, 14770310 Closed in the default model.

1014. MAR05682
   Na+ [extracellular] + phenylalanine [extracellular] + tryptophan [cytosol] → Na+ [cytosol] + phenylalanine [cytosol] + tryptophan [extracellular]
   Genes: SLC7A6
   Evidence: PMID 14770309, 14770310 Closed in the default model.

1015. MAR05536
   phenylalanine [cytosol] + proline [extracellular] → phenylalanine [extracellular] + proline [cytosol]
   Genes: SLC7A5 or ABCA1
   Evidence: PMID 14770309, 14770310 Closed in the default model.

1016. MAR05683
   Na+ [extracellular] + phenylalanine [extracellular] + tyrosine [cytosol] → Na+ [cytosol] + phenylalanine [cytosol] + tyrosine [extracellular]
   Genes: SLC7A6
   Evidence: PMID 14770309, 14770310 Closed in the default model.

1017. MAR05538
   phenylalanine [cytosol] + valine [extracellular] → phenylalanine [extracellular] + valine [cytosol]
   Genes: SLC7A5 or ABCA1
   Evidence: PMID 14770309, 14770310 Closed in the default model.

1018. MAR05686
   Na+ [extracellular] + phenylalanine [extracellular] + proline [cytosol] → Na+ [cytosol] + phenylalanine [cytosol] + proline [extracellular]
   Genes: SLC7A6
   Evidence: PMID 14770309, 14770310 Closed in the default model.

1019. MAR05539
   phenylalanine [cytosol] + threonine [extracellular] → phenylalanine [extracellular] + threonine [cytosol]
   Genes: SLC7A5 or ABCA1
   Evidence: PMID 14770309, 14770310 Closed in the default model.

1020. MAR05688
   Na+ [extracellular] + phenylalanine [extracellular] + valine [cytosol] → Na+ [cytosol] + phenylalanine [cytosol] + valine [extracellular]
   Genes: SLC7A6
   Evidence: PMID 14770309, 14770310 Closed in the default model.

1021. MAR05637
   Na+ [extracellular] + phenylalanine [cytosol] + serine [extracellular] → Na+ [cytosol] + phenylalanine [extracellular] + serine [cytosol]
   Genes: SLC7A6 or SLC7A5
   Evidence: PMID 14770309, 14770310

1022. MAR05689
   Na+ [extracellular] + phenylalanine [extracellular] + threonine [cytosol] → Na+ [cytosol] + phenylalanine [cytosol] + threonine [extracellular]
   Genes: SLC7A6
   Evidence: PMID 14770309, 14770310 Closed in the default model.

1023. MAR05667
   Na+ [extracellular] + phenylalanine [cytosol] + tryptophan [extracellular] → Na+ [cytosol] + phenylalanine [extracellular] + tryptophan [cytosol]
   Genes: SLC7A6 or SLC7A5
   Evidence: PMID 14770309, 14770310

1024. MAR05857
   lysine [cytosol] + Na+ [extracellular] + phenylalanine [extracellular] → lysine [extracellular] + Na+ [cytosol] + phenylalanine [cytosol]
   Genes: SLC7A6
   Evidence: PMID 14770309, 14770310 Closed in the default model.

1025. MAR05910
   lysine [extracellular] + serine [cytosol] → lysine [cytosol] + serine [extracellular]
   Genes: SLC7A9 and SLC7A6 and SLC3A1
   Evidence: PMID 14770309, 14770310 Closed in the default model.

1026. MAR05842
   lysine [cytosol] + Na+ [extracellular] + serine [extracellular] → lysine [extracellular] + Na+ [cytosol] + serine [cytosol]
   Genes: SLC7A6 or SLC3A1 or SLC7A7
   Evidence: PMID 14770309, 14770310 Closed in the default model.

1027. MAR05911
   lysine [extracellular] + methionine [cytosol] → lysine [cytosol] + methionine [extracellular]
   Genes: SLC7A9 and SLC7A6 and SLC3A1
   Evidence: PMID 14770309, 14770310 Closed in the default model.

1028. MAR05847
   lysine [cytosol] + methionine [extracellular] + Na+ [extracellular] → lysine [extracellular] + methionine [cytosol] + Na+ [cytosol]
   Genes: SLC7A6
   Evidence: PMID 14770309, 14770310 Closed in the default model.

1029. MAR05912
   lysine [extracellular] + tryptophan [cytosol] → lysine [cytosol] + tryptophan [extracellular]
   Genes: SLC7A9 and SLC7A6 and SLC3A1
   Evidence: PMID 14770309, 14770310 Closed in the default model.

1030. MAR05852
   lysine [cytosol] + Na+ [extracellular] + tryptophan [extracellular] → lysine [extracellular] + Na+ [cytosol] + tryptophan [cytosol]
   Genes: SLC7A6
   Evidence: PMID 14770309, 14770310 Closed in the default model.

1031. MAR05913
   lysine [extracellular] + phenylalanine [cytosol] → lysine [cytosol] + phenylalanine [extracellular]
   Genes: SLC7A9 and SLC7A6 and SLC3A1
   Evidence: PMID 14770309, 14770310 Closed in the default model.

1032. MAR05862
   lysine [cytosol] + Na+ [extracellular] + tyrosine [extracellular] → lysine [extracellular] + Na+ [cytosol] + tyrosine [cytosol]
   Genes: SLC7A6
   Evidence: PMID 14770309, 14770310 Closed in the default model.

1033. MAR05914
   lysine [extracellular] + tyrosine [cytosol] → lysine [cytosol] + tyrosine [extracellular]
   Genes: SLC7A9 and SLC7A6 and SLC3A1
   Evidence: PMID 14770309, 14770310 Closed in the default model.

1034. MAR05877
   lysine [cytosol] + Na+ [extracellular] + proline [extracellular] → lysine [extracellular] + Na+ [cytosol] + proline [cytosol]
   Genes: SLC7A6
   Evidence: PMID 14770309, 14770310 Closed in the default model.

1035. MAR05917
   lysine [extracellular] + proline [cytosol] → lysine [cytosol] + proline [extracellular]
   Genes: SLC7A9 and SLC7A6 and SLC3A1
   Evidence: PMID 14770309, 14770310 Closed in the default model.

1036. MAR05887
   lysine [cytosol] + Na+ [extracellular] + valine [extracellular] → lysine [extracellular] + Na+ [cytosol] + valine [cytosol]
   Genes: SLC7A6
   Evidence: PMID 14770309, 14770310 Closed in the default model.

1037. MAR05919
   lysine [extracellular] + valine [cytosol] → lysine [cytosol] + valine [extracellular]
   Genes: SLC7A9 and SLC7A6 and SLC3A1
   Evidence: PMID 14770309, 14770310 Closed in the default model.

1038. MAR05892
   lysine [cytosol] + Na+ [extracellular] + threonine [extracellular] → lysine [extracellular] + Na+ [cytosol] + threonine [cytosol]
   Genes: SLC7A6
   Evidence: PMID 14770309, 14770310 Closed in the default model.

1039. MAR05920
   lysine [extracellular] + threonine [cytosol] → lysine [cytosol] + threonine [extracellular]
   Genes: SLC7A9 and SLC7A6 and SLC3A1
   Evidence: PMID 14770309, 14770310 Closed in the default model.

1040. MAR05902
   isoleucine [extracellular] + lysine [cytosol] + Na+ [extracellular] → isoleucine [cytosol] + lysine [extracellular] + Na+ [cytosol]
   Genes: SLC7A6
   Evidence: PMID 14770309, 14770310 Closed in the default model.

1041. MAR05781
   isoleucine [cytosol] + Na+ [extracellular] + valine [extracellular] → isoleucine [extracellular] + Na+ [cytosol] + valine [cytosol]
   Genes: SLC7A6
   Evidence: PMID 14770309, 14770310 Closed in the default model.

1042. MAR05904
   isoleucine [extracellular] + Na+ [extracellular] + ornithine [cytosol] → isoleucine [cytosol] + Na+ [cytosol] + ornithine [extracellular]
   Genes: SLC7A6
   Evidence: PMID 14770309, 14770310 Closed in the default model.

1043. MAR05796
   isoleucine [cytosol] + Na+ [extracellular] + threonine [extracellular] → isoleucine [extracellular] + Na+ [cytosol] + threonine [cytosol]
   Genes: SLC7A6
   Evidence: PMID 14770309, 14770310 Closed in the default model.

1044. MAR09594
   chloride [extracellular] + isoleucine [extracellular] + 2 Na+ [extracellular] → chloride [cytosol] + isoleucine [cytosol] + 2 Na+ [cytosol]
   Genes: SLC6A9 or SLC6A14 Closed in the default model.

1045. MAR05922
   isoleucine [cytosol] + lysine [extracellular] → isoleucine [extracellular] + lysine [cytosol]
   Genes: SLC7A9 and SLC7A6 and SLC3A1
   Evidence: PMID 14770309, 14770310 Closed in the default model.

1046. Iso-Leucine Transport by B0At3
   chloride [extracellular] + isoleucine [extracellular] + Na+ [extracellular] → chloride [cytosol] + isoleucine [cytosol] + Na+ [cytosol]
   Genes: CLTRN and SLC6A18 Closed in the default model.

1047. MAR05954
   isoleucine [cytosol] + ornithine [extracellular] → isoleucine [extracellular] + ornithine [cytosol]
   Genes: SLC7A9 and SLC7A6 and SLC3A1
   Evidence: PMID 14770309, 14770310 Closed in the default model.

1048. MAR05864
   Na+ [extracellular] + ornithine [cytosol] + tyrosine [extracellular] → Na+ [cytosol] + ornithine [extracellular] + tyrosine [cytosol]
   Genes: SLC7A6
   Evidence: PMID 14770309, 14770310 Closed in the default model.

1049. MAR05944
   ornithine [extracellular] + tryptophan [cytosol] → ornithine [cytosol] + tryptophan [extracellular]
   Genes: SLC7A9 and SLC7A6 and SLC3A1
   Evidence: PMID 14770309, 14770310 Closed in the default model.

1050. MAR05879
   Na+ [extracellular] + ornithine [cytosol] + proline [extracellular] → Na+ [cytosol] + ornithine [extracellular] + proline [cytosol]
   Genes: SLC7A6
   Evidence: PMID 14770309, 14770310 Closed in the default model.

1051. MAR05945
   ornithine [extracellular] + phenylalanine [cytosol] → ornithine [cytosol] + phenylalanine [extracellular]
   Genes: SLC7A9 and SLC7A6 and SLC3A1
   Evidence: PMID 14770309, 14770310 Closed in the default model.

1052. MAR05889
   Na+ [extracellular] + ornithine [cytosol] + valine [extracellular] → Na+ [cytosol] + ornithine [extracellular] + valine [cytosol]
   Genes: SLC7A6
   Evidence: PMID 14770309, 14770310 Closed in the default model.

1053. MAR05946
   ornithine [extracellular] + tyrosine [cytosol] → ornithine [cytosol] + tyrosine [extracellular]
   Genes: SLC7A9 and SLC7A6 and SLC3A1
   Evidence: PMID 14770309, 14770310 Closed in the default model.

1054. MAR05894
   Na+ [extracellular] + ornithine [cytosol] + threonine [extracellular] → Na+ [cytosol] + ornithine [extracellular] + threonine [cytosol]
   Genes: SLC7A6
   Evidence: PMID 14770309, 14770310 Closed in the default model.

1055. MAR05949
   ornithine [extracellular] + proline [cytosol] → ornithine [cytosol] + proline [extracellular]
   Genes: SLC7A9 and SLC7A6 and SLC3A1
   Evidence: PMID 14770309, 14770310 Closed in the default model.

1056. MAR06301
   lysine [mitochondria] + ornithine [cytosol] + H+ [inner mitochondria] → H+ [mitochondria] + lysine [cytosol] + ornithine [mitochondria]
   Genes: SLC25A15 or SLC25A2
   Evidence: PMID 14598172 Closed in the default model.

1057. MAR06302
   lysine [cytosol] + ornithine [mitochondria] + H+ [inner mitochondria] → H+ [mitochondria] + lysine [mitochondria] + ornithine [cytosol]
   Genes: SLC25A15 or SLC25A2
   Evidence: PMID 14598172

1058. MAR06321
   H+ [cytosol] + lysine [mitochondria] → H+ [mitochondria] + lysine [cytosol]
   Genes: SLC25A15 or SLC25A2
   Evidence: PMID 14598172, 8132483 Closed in the default model.

1059. MAR08016
   lysine [cytosol] → lysine [peroxisome]

1060. MAR08918
   lysine [cytosol] → lysine [nucleus] Closed in the default model.

1061. MAR05105
   H+ [cytosol] + ornithine [mitochondria] → H+ [mitochondria] + ornithine [cytosol]
   Genes: SLC25A15 or SLC25A2
   Evidence: PMID 14598172, 8132483 Closed in the default model.

1062. MAR05544
   proline [cytosol] + tyrosine [extracellular] ⇌ proline [extracellular] + tyrosine [cytosol]
   Genes: SLC7A5
   Evidence: PMID 14770309, 14770310

1063. MAR05564
   proline [cytosol] + valine [extracellular] ⇌ proline [extracellular] + valine [cytosol]
   Genes: SLC7A5
   Evidence: PMID 14770309, 14770310

1064. MAR05565
   proline [cytosol] + threonine [extracellular] ⇌ proline [extracellular] + threonine [cytosol]
   Genes: SLC7A5
   Evidence: PMID 14770309, 14770310

1065. MAR05740
   Na+ [extracellular] + proline [extracellular] + serine [cytosol] → Na+ [cytosol] + proline [cytosol] + serine [extracellular]
   Genes: SLC7A6
   Evidence: PMID 14770309, 14770310 Closed in the default model.

1066. MAR05527
   proline [cytosol] + tryptophan [extracellular] → proline [extracellular] + tryptophan [cytosol]
   Genes: SLC7A5 or ABCA1
   Evidence: PMID 14770309, 14770310 Closed in the default model.

1067. MAR05741
   methionine [cytosol] + Na+ [extracellular] + proline [extracellular] → methionine [extracellular] + Na+ [cytosol] + proline [cytosol]
   Genes: SLC7A6
   Evidence: PMID 14770309, 14770310 Closed in the default model.

1068. MAR05656
   methionine [extracellular] + Na+ [extracellular] + proline [cytosol] → methionine [cytosol] + Na+ [cytosol] + proline [extracellular]
   Genes: SLC7A6 or SLC7A5
   Evidence: PMID 14770309, 14770310

1069. MAR05771
   methionine [cytosol] + Na+ [extracellular] + valine [extracellular] → methionine [extracellular] + Na+ [cytosol] + valine [cytosol]
   Genes: SLC7A6
   Evidence: PMID 14770309, 14770310 Closed in the default model.

1070. MAR05658
   methionine [extracellular] + Na+ [extracellular] + valine [cytosol] → methionine [cytosol] + Na+ [cytosol] + valine [extracellular]
   Genes: SLC7A6 or SLC7A5
   Evidence: PMID 14770309, 14770310

1071. MAR05786
   methionine [cytosol] + Na+ [extracellular] + threonine [extracellular] → methionine [extracellular] + Na+ [cytosol] + threonine [cytosol]
   Genes: SLC7A6
   Evidence: PMID 14770309, 14770310 Closed in the default model.

1072. MAR05659
   methionine [extracellular] + Na+ [extracellular] + threonine [cytosol] → methionine [cytosol] + Na+ [cytosol] + threonine [extracellular]
   Genes: SLC7A6 or SLC7A5
   Evidence: PMID 14770309, 14770310

1073. MAR05112
   methionine [cytosol] → methionine [mitochondria]
   Evidence: PMID 911815, 12930836, 16288981 Closed in the default model.

1074. MAR05091
   threonine [extracellular] → threonine [cytosol]
   Genes: (SLC7A8 and SLC3A2) or SLC7A2 or SLC7A5 or SLC36A1 or SLC7A10 or SLC7A1 or SLC43A1 or SLC7A7 or SLC7A3 or SLC43A2
   Evidence: PMID 12930836, 16288981, 911815, 10049700, 10574970, 11389679, 11557028, 11564694, 12824232, 14574404 Closed in the default model.

1075. MAR05509
   serine [cytosol] + threonine [extracellular] ⇌ serine [extracellular] + threonine [cytosol]
   Genes: SLC7A5
   Evidence: PMID 14770309, 14770310

1076. MAR05079
   serine [extracellular] → serine [cytosol]
   Genes: (SLC7A8 and SLC3A2) or SLC7A2 or SLC7A5 or SLC36A1 or SLC7A10 or SLC7A1 or SLC43A1 or SLC7A7 or SLC7A3 or SLC43A2
   Evidence: PMID 12930836, 16288981, 911815, 10049700, 10574970, 11389679, 11557028, 11564694, 12824232, 14574404 Closed in the default model.

1077. MAR05501
   serine [cytosol] + tryptophan [extracellular] ⇌ serine [extracellular] + tryptophan [cytosol]
   Genes: SLC7A5
   Evidence: PMID 14770309, 14770310

1078. MAR05503
   serine [cytosol] + tyrosine [extracellular] ⇌ serine [extracellular] + tyrosine [cytosol]
   Genes: SLC7A5
   Evidence: PMID 14770309, 14770310

1079. MAR05508
   serine [cytosol] + valine [extracellular] ⇌ serine [extracellular] + valine [cytosol]
   Genes: SLC7A5
   Evidence: PMID 14770309, 14770310

1080. MAR05636
   Na+ [extracellular] + serine [extracellular] + tryptophan [cytosol] → Na+ [cytosol] + serine [cytosol] + tryptophan [extracellular]
   Genes: SLC7A6 or SLC7A5
   Evidence: PMID 14770309, 14770310

1081. MAR05665
   Na+ [extracellular] + serine [cytosol] + tryptophan [extracellular] → Na+ [cytosol] + serine [extracellular] + tryptophan [cytosol]
   Genes: SLC7A6 or SLC7A5
   Evidence: PMID 14770309, 14770310

1082. MAR05638
   Na+ [extracellular] + serine [extracellular] + tyrosine [cytosol] → Na+ [cytosol] + serine [cytosol] + tyrosine [extracellular]
   Genes: SLC7A6 or SLC7A5
   Evidence: PMID 14770309, 14770310

1083. MAR05695
   Na+ [extracellular] + serine [cytosol] + tyrosine [extracellular] → Na+ [cytosol] + serine [extracellular] + tyrosine [cytosol]
   Genes: SLC7A6
   Evidence: PMID 14770309, 14770310 Closed in the default model.

1084. MAR05641
   Na+ [extracellular] + proline [cytosol] + serine [extracellular] → Na+ [cytosol] + proline [extracellular] + serine [cytosol]
   Genes: SLC7A6 or SLC7A5
   Evidence: PMID 14770309, 14770310

1085. MAR05742
   Na+ [extracellular] + proline [extracellular] + tryptophan [cytosol] → Na+ [cytosol] + proline [cytosol] + tryptophan [extracellular]
   Genes: SLC7A6
   Evidence: PMID 14770309, 14770310 Closed in the default model.

1086. MAR05671
   Na+ [extracellular] + proline [cytosol] + tryptophan [extracellular] → Na+ [cytosol] + proline [extracellular] + tryptophan [cytosol]
   Genes: SLC7A6 or SLC7A5
   Evidence: PMID 14770309, 14770310

1087. MAR05743
   Na+ [extracellular] + phenylalanine [cytosol] + proline [extracellular] → Na+ [cytosol] + phenylalanine [extracellular] + proline [cytosol]
   Genes: SLC7A6
   Evidence: PMID 14770309, 14770310 Closed in the default model.

1088. Transport of L-Phenylalanine by Atb0 Transporter
   chloride [extracellular] + 2 Na+ [extracellular] + phenylalanine [extracellular] → chloride [cytosol] + 2 Na+ [cytosol] + phenylalanine [cytosol]
   Genes: SLC6A14
   Evidence: PMID 18195088 Closed in the default model.

1089. MAR05698
   Na+ [extracellular] + phenylalanine [cytosol] + tyrosine [extracellular] → Na+ [cytosol] + phenylalanine [extracellular] + tyrosine [cytosol]
   Genes: SLC7A6
   Evidence: PMID 14770309, 14770310 Closed in the default model.

1090. Transport of Phenylalanine by Y+Lat1 Or Y+Lat2 with Symport of H
   arginine [cytosol] + H+ [extracellular] + phenylalanine [extracellular] → arginine [extracellular] + H+ [cytosol] + phenylalanine [cytosol]
   Genes: (SLC7A6 and SLC3A2) or (SLC7A7 and SLC3A2)
   Evidence: PMID 11546643, 18195088

1091. MAR05773
   Na+ [extracellular] + phenylalanine [cytosol] + valine [extracellular] → Na+ [cytosol] + phenylalanine [extracellular] + valine [cytosol]
   Genes: SLC7A6
   Evidence: PMID 14770309, 14770310 Closed in the default model.

1092. Phenylalanine Transport by B0At3
   chloride [extracellular] + Na+ [extracellular] + phenylalanine [extracellular] → chloride [cytosol] + Na+ [cytosol] + phenylalanine [cytosol]
   Genes: CLTRN and SLC6A18 Closed in the default model.

1093. MAR05788
   Na+ [extracellular] + phenylalanine [cytosol] + threonine [extracellular] → Na+ [cytosol] + phenylalanine [extracellular] + threonine [cytosol]
   Genes: SLC7A6
   Evidence: PMID 14770309, 14770310 Closed in the default model.

1094. MAR05530
   threonine [cytosol] + tryptophan [extracellular] → threonine [extracellular] + tryptophan [cytosol]
   Genes: SLC7A5 or ABCA1
   Evidence: PMID 14770309, 14770310 Closed in the default model.

1095. MAR05326
   Na+ [extracellular] + threonine [extracellular] → Na+ [cytosol] + threonine [cytosol]
   Genes: SLC6A15 or SLC38A1 or SLC38A2 or SLC38A4 or SLC6A14
   Evidence: PMID 12845534, 10823827, 11452978, 15632147 Closed in the default model.

1096. MAR05547
   threonine [cytosol] + tyrosine [extracellular] → threonine [extracellular] + tyrosine [cytosol]
   Genes: SLC7A5 or SLC4A5
   Evidence: PMID 14770309, 14770310 Closed in the default model.

1097. MAR05572
   threonine [cytosol] + valine [extracellular] ⇌ threonine [extracellular] + valine [cytosol]
   Genes: SLC7A5
   Evidence: PMID 14770309, 14770310

1098. MAR05785
   Na+ [extracellular] + serine [cytosol] + threonine [extracellular] → Na+ [cytosol] + serine [extracellular] + threonine [cytosol]
   Genes: SLC7A6 or SLC1A5 or SLC1A4
   Evidence: PMID 14770309, 14770310

1099. MAR05643
   Na+ [extracellular] + serine [extracellular] + valine [cytosol] → Na+ [cytosol] + serine [cytosol] + valine [extracellular]
   Genes: SLC7A6 or SLC7A5
   Evidence: PMID 14770309, 14770310

1100. MAR05770
   Na+ [extracellular] + serine [cytosol] + valine [extracellular] → Na+ [cytosol] + serine [extracellular] + valine [cytosol]
   Genes: SLC7A6
   Evidence: PMID 14770309, 14770310 Closed in the default model.

1101. MAR05644
   Na+ [extracellular] + serine [extracellular] + threonine [cytosol] → Na+ [cytosol] + serine [cytosol] + threonine [extracellular]
   Genes: SLC7A6 or SLC1A5 or SLC1A4
   Evidence: PMID 14770309, 14770310

1102. MAR08687
   cystine [extracellular] + serine [cytosol] → cystine [cytosol] + serine [extracellular]
   Genes: SLC7A9 and SLC7A6 and SLC3A1 Closed in the default model.

1103. MAR06374
   H+ [extracellular] + serine [extracellular] → H+ [cytosol] + serine [cytosol]
   Genes: SLC36A1 or SLC36A4 or SLC36A3 or SLC36A2
   Evidence: PMID 12748860 Closed in the default model.

1104. MAR05114
   serine [cytosol] → serine [mitochondria]
   Genes: SFXN1 or SFXN3
   Evidence: PMID 30442778

1105. MAR04468
   serine [cytosol] → serine [peroxisome] Closed in the default model.

1106. MAR06375
   Na+ [extracellular] + serine [extracellular] → Na+ [cytosol] + serine [cytosol]
   Genes: SLC6A15 or SLC38A1 or SLC38A2 or SLC38A4 or SLC6A19 or SLC6A14
   Evidence: PMID 12845534, 10823827, 11452978, 15632147 Closed in the default model.

1107. MAR06381
   H+ [cytosol] + Na+ [extracellular] + serine [extracellular] → H+ [extracellular] + Na+ [cytosol] + serine [cytosol]
   Genes: SLC38A5 or SLC38A1 or SLC38A2 or SLC38A4 or SLC6A14
   Evidence: PMID 12845534 Closed in the default model.

1108. MAR08735
   H+ [cytosol] + 2 Na+ [extracellular] + serine [extracellular] → H+ [extracellular] + 2 Na+ [cytosol] + serine [cytosol]
   Genes: SLC38A5

1109. MAR09600
   chloride [extracellular] + 2 Na+ [extracellular] + serine [extracellular] → chloride [cytosol] + 2 Na+ [cytosol] + serine [cytosol]
   Genes: SLC6A9 or SLC6A14 Closed in the default model.

1110. Serine Transport by B0At3
   chloride [extracellular] + Na+ [extracellular] + serine [extracellular] → chloride [cytosol] + Na+ [cytosol] + serine [cytosol]
   Genes: CLTRN and SLC6A18 Closed in the default model.

1111. MAR05787
   Na+ [extracellular] + threonine [extracellular] + tryptophan [cytosol] → Na+ [cytosol] + threonine [cytosol] + tryptophan [extracellular]
   Genes: SLC7A6
   Evidence: PMID 14770309, 14770310 Closed in the default model.

1112. MAR05674
   Na+ [extracellular] + threonine [cytosol] + tryptophan [extracellular] → Na+ [cytosol] + threonine [extracellular] + tryptophan [cytosol]
   Genes: SLC7A6 or SLC7A5
   Evidence: PMID 14770309, 14770310

1113. MAR05789
   Na+ [extracellular] + threonine [extracellular] + tyrosine [cytosol] → Na+ [cytosol] + threonine [cytosol] + tyrosine [extracellular]
   Genes: SLC7A6
   Evidence: PMID 14770309, 14770310 Closed in the default model.

1114. MAR05704
   Na+ [extracellular] + threonine [cytosol] + tyrosine [extracellular] → Na+ [cytosol] + threonine [extracellular] + tyrosine [cytosol]
   Genes: SLC7A6
   Evidence: PMID 14770309, 14770310 Closed in the default model.

1115. MAR05792
   Na+ [extracellular] + proline [cytosol] + threonine [extracellular] → Na+ [cytosol] + proline [extracellular] + threonine [cytosol]
   Genes: SLC7A6
   Evidence: PMID 14770309, 14770310 Closed in the default model.

1116. MAR05744
   Na+ [extracellular] + proline [extracellular] + tyrosine [cytosol] → Na+ [cytosol] + proline [cytosol] + tyrosine [extracellular]
   Genes: SLC7A6
   Evidence: PMID 14770309, 14770310 Closed in the default model.

1117. MAR05701
   Na+ [extracellular] + proline [cytosol] + tyrosine [extracellular] → Na+ [cytosol] + proline [extracellular] + tyrosine [cytosol]
   Genes: SLC7A6
   Evidence: PMID 14770309, 14770310 Closed in the default model.

1118. MAR05748
   Na+ [extracellular] + proline [extracellular] + valine [cytosol] → Na+ [cytosol] + proline [cytosol] + valine [extracellular]
   Genes: SLC7A6
   Evidence: PMID 14770309, 14770310 Closed in the default model.

1119. MAR05777
   Na+ [extracellular] + proline [cytosol] + valine [extracellular] → Na+ [cytosol] + proline [extracellular] + valine [cytosol]
   Genes: SLC7A6
   Evidence: PMID 14770309, 14770310 Closed in the default model.

1120. MAR05749
   Na+ [extracellular] + proline [extracellular] + threonine [cytosol] → Na+ [cytosol] + proline [cytosol] + threonine [extracellular]
   Genes: SLC7A6
   Evidence: PMID 14770309, 14770310 Closed in the default model.

1121. MAR04963
   glutamate [mitochondria] + proline [cytosol] → glutamate [cytosol] + proline [mitochondria]
   Evidence: PMID 11004451, 8898903 Closed in the default model.

1122. MAR04931
   cystine [extracellular] + glutamate [cytosol] → cystine [cytosol] + glutamate [extracellular]
   Genes: SLC7A11 and SLC3A2
   Evidence: PMID 14770309, 14770310

1123. MAR04932
   glutamate [extracellular] + H+ [extracellular] + K+ [cytosol] + 3 Na+ [extracellular] → glutamate [cytosol] + H+ [cytosol] + K+ [extracellular] + 3 Na+ [cytosol]
   Genes: SLC1A3 or SLC1A6 or SLC1A1 or SLC1A2 or SLC1A7
   Evidence: PMID 14530974 Closed in the default model.

1124. MAR05332
   ATP [cytosol] + glutamate [cytosol] + H2O [cytosol] → ADP [cytosol] + glutamate [extracellular] + H+ [cytosol] + Pi [cytosol]
   Genes: SLC17A6 or SLC17A7 or SLC17A8 Closed in the default model.

1125. MAR05330
   glutamate [extracellular] + Na+ [extracellular] → glutamate [cytosol] + Na+ [cytosol]
   Genes: SLC1A3 or SLC1A6 or SLC1A1 or SLC1A2 or SLC1A7 or SLC6A19 or SLC25A20
   Evidence: PMID 10823827 Closed in the default model.

1126. MAR03825
   aspartate [mitochondria] + glutamate [cytosol] + H+ [inner mitochondria] → aspartate [cytosol] + glutamate [mitochondria] + H+ [mitochondria]
   Genes: SLC25A13 or SLC25A12
   Evidence: PMID 14598172, 18406340 Closed in the default model.

1127. MAR09737
   aspartate [cytosol] → aspartate [extracellular]

1128. MAR05328
   aspartate [extracellular] + Na+ [extracellular] → aspartate [cytosol] + Na+ [cytosol]
   Genes: SLC1A3 or SLC1A6 or SLC1A1 or SLC1A2 or SLC25A20
   Evidence: PMID 10823827 Closed in the default model.

1129. MAR03863
   3-sulfinoalanine [cytosol] + aspartate [mitochondria] ⇌ 3-sulfinoalanine [mitochondria] + aspartate [cytosol]
   Genes: SLC25A13 or SLC25A12

1130. MAR03864
   3-sulfinoalanine [mitochondria] + glutamate [cytosol] + H+ [inner mitochondria] → 3-sulfinoalanine [cytosol] + glutamate [mitochondria] + H+ [mitochondria]
   Genes: SLC25A13 or SLC25A12 Closed in the default model.

1131. MAR05447
   aspartate [extracellular] + H+ [extracellular] + K+ [cytosol] + 3 Na+ [extracellular] → aspartate [cytosol] + H+ [cytosol] + K+ [extracellular] + 3 Na+ [cytosol]
   Genes: SLC1A3 or SLC1A6 or SLC1A1 or SLC1A2 or SLC1A7
   Evidence: PMID 14530974 Closed in the default model.

1132. Aspartate Intake by System Asct-1 Transporter
   aspartate [extracellular] + Na+ [extracellular] + proline [cytosol] → aspartate [cytosol] + Na+ [cytosol] + proline [extracellular]
   Genes: SLC1A4
   Evidence: PMID 14502423, 11824937

1133. MAR06373
   H+ [extracellular] + proline [extracellular] → H+ [cytosol] + proline [cytosol]
   Genes: SLC36A1 or SLC36A4 or SLC36A3 or SLC36A2
   Evidence: PMID 12748860 Closed in the default model.

1134. MAR05125
   proline [cytosol] + H+ [inner mitochondria] → H+ [mitochondria] + proline [mitochondria]
   Evidence: PMID 11004451 Closed in the default model.

1135. MAR05126
   proline [mitochondria] + H+ [inner mitochondria] → H+ [mitochondria] + proline [cytosol] Closed in the default model.

1136. Transport of L-Proline   via Proton Symport, Reversible, Lysosomal, EC 1.14.11.2
   H+ [lysosome] + proline [lysosome] ⇌ H+ [cytosol] + proline [cytosol]
   Genes: SLC36A1
   Evidence: PMID 11390972, 11959859

1137. Transport of L-Proline, Mitochondrial, EC 1.5.99.8
   proline [cytosol] → proline [mitochondria] Closed in the default model.

1138. Glutamate Intake by System Asct-1 Transporter
   glutamate [extracellular] + Na+ [extracellular] + proline [cytosol] → glutamate [cytosol] + Na+ [cytosol] + proline [extracellular]
   Genes: SLC1A4
   Evidence: PMID 14502423, 11824937

1139. MAR05122
   glutamate [cytosol] + H+ [cytosol] → glutamate [mitochondria] + H+ [mitochondria]
   Genes: SLC25A22 or SLC25A18
   Evidence: PMID 14598172, 8132483

1140. MAR08888
   glutamate [cytosol] → glutamate [endoplasmic reticulum] Closed in the default model.

1141. Orotate-Glutamate Antiport, EC 3.1.1.31
   glutamate [cytosol] + orotate [extracellular] → glutamate [extracellular] + orotate [cytosol]
   Genes: SLC22A7 Closed in the default model.

1142. Glutamate Transport by B0At3
   chloride [extracellular] + glutamate [extracellular] + Na+ [extracellular] → chloride [cytosol] + glutamate [cytosol] + Na+ [cytosol]
   Genes: CLTRN and SLC6A18 Closed in the default model.

1143. MAR04875
   orotate [cytosol] ⇌ orotate [extracellular]
   Evidence: PMID 7419607

1144. Orotate Transporter
   H+ [extracellular] + orotate [extracellular] → H+ [cytosol] + orotate [cytosol]
   Evidence: PMID 21749716 Closed in the default model.

1145. MAR08938
   2 Na+ [extracellular] + proline [extracellular] → 2 Na+ [cytosol] + proline [cytosol]
   Genes: SLC6A7 Closed in the default model.

1146. MAR09617
   chloride [extracellular] + Na+ [extracellular] + proline [extracellular] → chloride [cytosol] + Na+ [cytosol] + proline [cytosol]
   Genes: SLC6A7 Closed in the default model.

1147. Transport of L-Proline by the Apical Imino Amino Acid Transporters
   chloride [extracellular] + 2 Na+ [extracellular] + proline [extracellular] → chloride [cytosol] + 2 Na+ [cytosol] + proline [cytosol]
   Genes: CLTRN and SLC6A20
   Evidence: PMID 19657969, 15632147, 18195088, 18400692 Closed in the default model.

1148. MAR05794
   Na+ [extracellular] + threonine [extracellular] + valine [cytosol] → Na+ [cytosol] + threonine [cytosol] + valine [extracellular]
   Genes: SLC7A6
   Evidence: PMID 14770309, 14770310 Closed in the default model.

1149. MAR05779
   Na+ [extracellular] + threonine [cytosol] + valine [extracellular] → Na+ [cytosol] + threonine [extracellular] + valine [cytosol]
   Genes: SLC7A6
   Evidence: PMID 14770309, 14770310 Closed in the default model.

1150. Transport of L-Threonine by Atb0 Transporter
   chloride [extracellular] + 2 Na+ [extracellular] + threonine [extracellular] → chloride [cytosol] + 2 Na+ [cytosol] + threonine [cytosol]
   Genes: SLC6A14
   Evidence: PMID 18195088 Closed in the default model.

1151. MAR05952
   ornithine [extracellular] + threonine [cytosol] → ornithine [cytosol] + threonine [extracellular]
   Genes: SLC7A9 and SLC7A6 and SLC3A1
   Evidence: PMID 14770309, 14770310 Closed in the default model.

1152. MAR05117
   threonine [cytosol] → threonine [mitochondria]
   Evidence: PMID 911815, 12930836, 16288981 Closed in the default model.

1153. MAR05089
   valine [cytosol] → valine [extracellular]
   Genes: (SLC7A8 and SLC3A2) or SLC7A2 or SLC7A5 or SLC36A1 or SLC7A1 or SLC43A1 or SLC7A7 or SLC7A3 or SLC43A2
   Evidence: PMID 12930836, 16288981, 911815, 10049700, 10574970, 11389679, 11557028, 11564694, 12824232, 14574404 Closed in the default model.

1154. MAR05314
   Na+ [extracellular] + valine [extracellular] → Na+ [cytosol] + valine [cytosol]
   Genes: SLC6A15 or SLC6A19 or SLC6A14
   Evidence: PMID 12930836, 17322374 Closed in the default model.

1155. MAR05546
   tyrosine [cytosol] + valine [extracellular] ⇌ tyrosine [extracellular] + valine [cytosol]
   Genes: SLC7A5
   Evidence: PMID 14770309, 14770310

1156. MAR05318
   Na+ [extracellular] + tyrosine [extracellular] → Na+ [cytosol] + tyrosine [cytosol]
   Genes: SLC6A19 or SLC6A14 Closed in the default model.

1157. MAR05074
   tyrosine [cytosol] → tyrosine [extracellular]
   Genes: (SLC7A8 and SLC3A2) or SLC7A2 or SLC7A5 or SLC16A10 or SLC36A1 or SLC7A1 or SLC43A1 or SLC7A7 or SLC7A3 or SLC43A2
   Evidence: PMID 12930836, 16288981, 911815, 10049700, 10574970, 11389679, 11557028, 11564694, 12824232, 14574404 Closed in the default model.

1158. MAR05524
   tryptophan [cytosol] + tyrosine [extracellular] ⇌ tryptophan [extracellular] + tyrosine [cytosol]
   Genes: SLC7A5
   Evidence: PMID 14770309, 14770310

1159. MAR05317
   Na+ [extracellular] + tryptophan [extracellular] → Na+ [cytosol] + tryptophan [cytosol]
   Genes: SLC6A19 or SLC6A14 Closed in the default model.

1160. MAR05080
   tryptophan [cytosol] → tryptophan [extracellular]
   Genes: (SLC7A8 and SLC3A2) or SLC7A2 or SLC7A5 or SLC16A10 or SLC36A1 or SLC7A1 or SLC43A1 or SLC7A7 or SLC7A3 or SLC43A2
   Evidence: PMID 12930836, 16288981, 911815, 10049700, 10574970, 11389679, 11557028, 11564694, 12824232, 14574404 Closed in the default model.

1161. MAR05668
   Na+ [extracellular] + tryptophan [extracellular] + tyrosine [cytosol] → Na+ [cytosol] + tryptophan [cytosol] + tyrosine [extracellular]
   Genes: SLC7A6 or SLC7A5
   Evidence: PMID 14770309, 14770310

1162. MAR05529
   tryptophan [cytosol] + valine [extracellular] → tryptophan [extracellular] + valine [cytosol]
   Genes: SLC7A5 or ABCA1
   Evidence: PMID 14770309, 14770310 Closed in the default model.

1163. MAR05673
   Na+ [extracellular] + tryptophan [extracellular] + valine [cytosol] → Na+ [cytosol] + tryptophan [cytosol] + valine [extracellular]
   Genes: SLC7A6 or SLC7A5
   Evidence: PMID 14770309, 14770310

1164. MAR05697
   Na+ [extracellular] + tryptophan [cytosol] + tyrosine [extracellular] → Na+ [cytosol] + tryptophan [extracellular] + tyrosine [cytosol]
   Genes: SLC7A6
   Evidence: PMID 14770309, 14770310 Closed in the default model.

1165. Transport of L-Tryptophan by Atb0 Transporter
   chloride [extracellular] + 2 Na+ [extracellular] + tryptophan [extracellular] → chloride [cytosol] + 2 Na+ [cytosol] + tryptophan [cytosol]
   Genes: SLC6A14
   Evidence: PMID 18195088 Closed in the default model.

1166. MAR05772
   Na+ [extracellular] + tryptophan [cytosol] + valine [extracellular] → Na+ [cytosol] + tryptophan [extracellular] + valine [cytosol]
   Genes: SLC7A6
   Evidence: PMID 14770309, 14770310 Closed in the default model.

1167. Transport of 3-Hydroxy-L-Kynurenine
   tryptophan [cytosol] + 3-hydroxy-L-kynurenine [extracellular] ⇌ 3-hydroxy-L-kynurenine [cytosol] + tryptophan [extracellular]
   Genes: SLC7A5

1168. Tyrptophan Transport by B0At3
   chloride [extracellular] + Na+ [extracellular] + tryptophan [extracellular] → chloride [cytosol] + Na+ [cytosol] + tryptophan [cytosol]
   Genes: CLTRN and SLC6A18 Closed in the default model.

1169. MAR05703
   Na+ [extracellular] + tyrosine [extracellular] + valine [cytosol] → Na+ [cytosol] + tyrosine [cytosol] + valine [extracellular]
   Genes: SLC7A6
   Evidence: PMID 14770309, 14770310 Closed in the default model.

1170. MAR05774
   Na+ [extracellular] + tyrosine [cytosol] + valine [extracellular] → Na+ [cytosol] + tyrosine [extracellular] + valine [cytosol]
   Genes: SLC7A6
   Evidence: PMID 14770309, 14770310 Closed in the default model.

1171. Transport of L-Tyrosine by Atb0 Transporter
   chloride [extracellular] + 2 Na+ [extracellular] + tyrosine [extracellular] → chloride [cytosol] + 2 Na+ [cytosol] + tyrosine [cytosol]
   Genes: SLC6A14
   Evidence: PMID 18195088 Closed in the default model.

1172. MAR05099
   tyrosine [cytosol] + H+ [inner mitochondria] → H+ [mitochondria] + tyrosine [mitochondria]
   Evidence: PMID 12930836, 16288981, 911815, 10049700, 10574970, 11389679, 11557028, 11564694, 12824232, 14574404 Closed in the default model.

1173. Vesicular Transport
   tyrosine [cytosol] → tyrosine [mitochondria]
   Evidence: PMID 10049700, 10574970, 11389679, 11557028, 11564694, 12824232, 12930836, 14574404, 16288981, 911815

1174. Tyrosine Transport by B0At3
   chloride [extracellular] + Na+ [extracellular] + tyrosine [extracellular] → chloride [cytosol] + Na+ [cytosol] + tyrosine [cytosol]
   Genes: CLTRN and SLC6A18 Closed in the default model.

1175. MAR05951
   ornithine [extracellular] + valine [cytosol] → ornithine [cytosol] + valine [extracellular]
   Genes: SLC7A9 and SLC7A6 and SLC3A1
   Evidence: PMID 14770309, 14770310 Closed in the default model.

1176. MAR09598
   chloride [extracellular] + 2 Na+ [extracellular] + valine [extracellular] → chloride [cytosol] + 2 Na+ [cytosol] + valine [cytosol]
   Genes: SLC6A9 or SLC6A14 Closed in the default model.

1177. MAR05118
   valine [cytosol] + H+ [inner mitochondria] → H+ [mitochondria] + valine [mitochondria] Closed in the default model.

Subsystem: Transport reactions